One subsystem of 1261062.4 (emmamglass/bacterialvaginosis_interactions), a genome-scale metabolic model of Gardnerella pickettii JCP8017A: 7 reactions and 7 genes.
The model file names no subsystems; reactions are grouped by the subsystem or pathway that their identifiers have in BiGG, VMH, KEGG or MetaCyc, so a group may be only a fragment of its pathway.
Gene identifiers with a prefix, such as gvh:HMPREF9231_0350, appear to be sequence matches in KEGG and can belong to other species.

1. ATP:D-fructose 6-phosphotransferase, EC 2.7.1.1, 2.7.1.4
   D-Fructose + ATP <-> 6-O-phosphonato-beta-D-fructofuranose + ADP + H+  (cytosol)
   Genes: gvh:HMPREF9231_0350

2. Mannose-1-Phosphate Guanylyltransferase, EC 2.7.7.13
   D-Mannose1-phosphate + GTP -> GDP-mannose + PPi  (cytosol)
   Genes: ful:C4N20_04100

3. D-Mannose 6-phosphate 1,6-phosphomutase, EC 5.4.2.8
   D-Mannose1-phosphate <-> D-mannose-6-phosphate  (cytosol)
   Genes: actz:CWT12_07370

4. L-fucose:NAD+ 1-oxidoreductase, EC 1.1.1.122
   L-Fucose + NAD <-> L-Fucono-1,5-lactone + NADH + H+  (cytosol)
   Genes: gvg:HMPREF0421_20694

5. L-Fuconate hydro-lyase, EC 4.2.1.68
   L-Fuconate -> 2-Dehydro-3-deoxy-L-fuconate + H2O  (cytosol)
   Genes: gvg:HMPREF0421_20695

6. D-Fructose 1-phosphate D-glyceraldehyde-3-phosphate-lyase, EC 4.1.2.13
   D-fructose-1-phosphate <-> D-Glyceraldehyde + Glycerone-phosphate  (cytosol)
   Genes: gvg:HMPREF0421_20056

7. L-Fuculose-1-Phosphate Lactaldehyde-Lyase, EC 4.1.2.17
   L-Fuculose1-phosphate <-> Glycerone-phosphate + L-Lactaldehyde  (cytosol)
   Genes: rpne:NCTC8284_00979

Subsystem: Fructose and mannose metabolism